A KEGG organism pathway
Organism: Jeotgalibaca sp. MA1X17-3 (Prokaryotes > Bacteria > Bacilli > Jeotgalibaca)
Derived from the reference map by orthology, which does not show that the pathway is active here.

## Reaction sequence 1
(1) Tetrahydrofolate <=> 5,10-Methylenetetrahydrofolate. 5,10-Methylenetetrahydrofolate + Glycine + H2O <=> Tetrahydrofolate + L-Serine (R00945, EC 2.1.2.1). Catalysed by glycine hydroxymethyltransferase: LZ578_05460.
(2) 5,10-Methylenetetrahydrofolate <=> 5,10-Methenyltetrahydrofolate. 5,10-Methylenetetrahydrofolate + NADP+ <=> 5,10-Methenyltetrahydrofolate + NADPH (R01220, EC 1.5.1.5). Catalysed by methylenetetrahydrofolate dehydrogenase (NADP+) / methenyltetrahydrofolate cyclohydrolase: folD (LZ578_06410).
(3) 5,10-Methenyltetrahydrofolate <=> 10-Formyltetrahydrofolate. 5,10-Methenyltetrahydrofolate + H2O <=> 10-Formyltetrahydrofolate + H+ (R01655, EC 3.5.4.9). Catalysed by methylenetetrahydrofolate dehydrogenase (NADP+) / methenyltetrahydrofolate cyclohydrolase: folD.
(4) 10-Formyltetrahydrofolate <=> Tetrahydrofolate. Tetrahydrofolate + Formate + ATP <=> ADP + Orthophosphate + 10-Formyltetrahydrofolate (R00943, EC 6.3.4.3). Catalysed by formate--tetrahydrofolate ligase: LZ578_07155.

## Further reactions
  Tetrahydrofolate <=> 5,10-Methylenetetrahydrofolate. [Protein]-S8-aminomethyldihydrolipoyllysine + Tetrahydrofolate <=> Dihydrolipoylprotein + 5,10-Methylenetetrahydrofolate + Ammonia (R04125, EC 2.1.2.10). Catalysed by glycine cleavage system T protein (aminomethyltransferase): gcvT (LZ578_05160).
  5,10-Methylenetetrahydrofolate <=> Dihydrofolate. dUMP + 5,10-Methylenetetrahydrofolate <=> Dihydrofolate + dTMP (R02101, EC 2.1.1.45). Catalysed by thymidylate synthase: LZ578_07145.
  Dihydrofolate <=> Tetrahydrofolate. Tetrahydrofolate + NAD+ <=> Dihydrofolate + NADH + H+ (R00936, EC 1.5.1.3). Catalysed by dihydrofolate reductase: LZ578_07140.
  Dihydrofolate <=> Tetrahydrofolate. Tetrahydrofolate + NADP+ <=> Dihydrofolate + NADPH + H+ (R00939, EC 1.5.1.3). Catalysed by dihydrofolate reductase: LZ578_07140.
  5,10-Methenyltetrahydrofolate => Folinic acid. Folinic acid <=> 5,10-Methenyltetrahydrofolate + H2O (R02300, EC 2.1.2.10). Catalysed by glycine cleavage system T protein (aminomethyltransferase): gcvT.
  Folinic acid => 5,10-Methenyltetrahydrofolate. ATP + Folinic acid + H+ <=> ADP + Orthophosphate + 5,10-Methenyltetrahydrofolate (R02301, EC 6.3.3.2). Catalysed by 5-formyltetrahydrofolate cyclo-ligase: LZ578_07665.
  10-Formyltetrahydrofolate => Tetrahydrofolate. L-Methionyl-tRNA + 10-Formyltetrahydrofolate <=> Tetrahydrofolate + N-Formylmethionyl-tRNA (R03940, EC 2.1.2.9). Catalysed by methionyl-tRNA formyltransferase: fmt (LZ578_07965).
  Folate => Tetrahydrofolate. Tetrahydrofolate + 2 NAD+ <=> Folate + 2 NADH + 2 H+ (R00937, EC 1.5.1.3). Catalysed by dihydrofolate reductase: LZ578_07140.
  Folate => Tetrahydrofolate. Tetrahydrofolate + 2 NADP+ <=> Folate + 2 NADPH + 2 H+ (R00940, EC 1.5.1.3). Catalysed by dihydrofolate reductase: LZ578_07140.
  Folate <=> Dihydrofolate. Dihydrofolate + NAD+ <=> Folate + NADH + H+ (R02235, EC 1.5.1.3). Catalysed by dihydrofolate reductase: LZ578_07140.
  Folate <=> Dihydrofolate. Dihydrofolate + NADP+ <=> Folate + NADPH + H+ (R02236, EC 1.5.1.3). Catalysed by dihydrofolate reductase: LZ578_07140.

This pathway is One carbon pool by folate - Jeotgalibaca sp. MA1X17-3.
KEGG pathway jem00670
Class: Metabolism > Metabolism of cofactors and vitamins

## Modules complete in this genome
  C1-unit interconversion, prokaryotes (M00140)
